Pathway: Degradation of aromatic compounds - Anoxybacter fermentans
KEGG pathway aft01220
Organism: Anoxybacter fermentans (Prokaryotes > Bacteria > Clostridia > Anoxybacter)
Derived from the reference map by orthology, which does not show that the pathway is active here.
Only part of this genome's gene assignments is listed here.
Class: Pathway map

Microorganisms are known to be capable of degrading diverse chemical substances including man-made chemicals in the environment that are mostly aromatic compounds. This diagram illustrates combination patterns of reaction modules for biodegradation of aromatic compounds, consisting of three main types of ring dihydroxylation modules, followed by meta- or ortho-cleavage modules, together with an optional preprocessing module for converting methyl group to carboxyl group on the aromatic ring.

Reactions:
* 1-Hydroxymethylnaphthalene => 1-Naphthaldehyde. 1-Hydroxymethylnaphthalene + NAD+ <=> 1-Naphthaldehyde + NADH + H+ (R06917, EC 1.1.1.1). Catalysed by alcohol dehydrogenase: BBF96_12560.
* (2-Naphthyl)methanol => 2-Naphthaldehyde. (2-Naphthyl)methanol + NAD+ <=> 2-Naphthaldehyde + NADH + H+ (R06927, EC 1.1.1.1). Catalysed by alcohol dehydrogenase: BBF96_12560.
